Glycerolipid metabolism in Mycoplasma gallisepticum (strain F)
Subsystem of Path2Models BMID000000142114, a genome-scale metabolic model of Mycoplasma gallisepticum (strain F). It holds 4 reactions and 4 genes.
The model assigns no subsystems; reactions are grouped by the KEGG pathway of their KEGG reaction, so a group may be only a fragment of its pathway. Arrows are two-way because the pipeline did not curate directions.

- a 1,2-diacylglycerol-3-phosphate + CoA <-> 1-acyl-sn-glycerol 3-phosphate + acyl-CoA in the intracellular. acyl-CoA:1-acyl-sn-glycerol-3-phosphate 2-O-acyltransferase (EC 2.3.1.51), encoded by MGF_3101.
- CoA + 1-acyl-sn-glycerol 3-phosphate <-> acyl-CoA + sn-glycerol 3-phosphate(2-) in the intracellular. acyl-CoA:sn-glycerol-3-phosphate 1-O-acyltransferase (EC 2.3.1.15), encoded by MGF_2500 or MGF_3221.
- H(+) + sn-glycerol 3-phosphate(2-) + ADP <-> ATP + alditol in the intracellular. ATP:glycerol 3-phosphotransferase (EC 2.7.1.30), encoded by MGF_0094.
- H2O + sn-glycerol 3-phosphate(2-) <-> alditol + phosphate in the intracellular. sn-glycerol-3-phosphate phosphohydrolase (EC 3.1.3.21), encoded by MGF_0094.

Genes: MGF_3101, MGF_2500, MGF_3221, MGF_0094